195.2559 (emmamglass/ProbioticsAndWomensHealth): Starch and sucrose metabolism
Organism: Campylobacter coli
5 reactions and 4 genes.
The model file names no subsystems; reactions are grouped by the subsystem or pathway that their identifiers have in BiGG, VMH, KEGG or MetaCyc, so a group may be only a fragment of its pathway.
The model names genes by KEGG entries, such as cll:CONCH_0315. These are probably homologs, not this organism's own genes.

- Glucose-1-phosphate + CTP <=> CDP-glucose + PPi in the cytosol. Ctp:Alpha-D-Glucose-1-Phosphate Cytidylyltransferase (EC 2.7.7.33), encoded by cll:CONCH_0315.
- UDPglucuronate + H+ => UDP-xylose + CO2 in the cytosol. Udp-Glucuronate Decarboxylase (EC 4.1.1.35), encoded by cll:CONCH_0317.
- maltose-6-phosphate + H2O <=> ALPHA-D-GLUCOSE + 6-O-phosphonato-alpha-D-glucopyranose in the cytosol. Maltose-6'-phosphate 6-phosphoglucohydrolase (EC 3.2.1.122), encoded by elp:P12B_c3817.
- Trehalose 6-phosphate + H2O <=> ALPHA-D-GLUCOSE + 6-O-phosphonato-alpha-D-glucopyranose in the cytosol. Alpha,Alpha-Trehalose-6-Phosphate Phosphoglucohydrolase (EC 3.2.1.122), encoded by elp:P12B_c3817.
- UDPglucuronate <=> UDPgalacturonate in the cytosol. UDP glucuronic epimerase (EC 5.1.3.6), encoded by deo:CAY53_10930.

Genes: cll:CONCH_0315, cll:CONCH_0317, elp:P12B_c3817, deo:CAY53_10930